A KEGG organism pathway
Organism: Lagopus muta (rock ptarmigan) (Eukaryotes > Animals > Birds > Galliformes)
The steps and any description are KEGG's general ones. This genome's genes are matched to them by orthology.

## Reaction sequence 1
Step 1: ADP => dADP. dADP + Thioredoxin disulfide + H2O <=> Thioredoxin + ADP (R02017, EC 1.17.4.1). Catalysed by ribonucleoside-diphosphate reductase subunit M1: RRM1 (125695599); ribonucleoside-diphosphate reductase subunit M2: RRM2 (125689880), RRM2B (125690882).
Step 2: dADP <=> dATP. ATP + dADP <=> ADP + dATP (R01137, EC 2.7.4.6). Catalysed by nucleoside-diphosphate kinase: NME6 (125684242), NME7 (125684598), NME4 (125700841), NME3 (125700843), 125702337, 125702338; adenylate/nucleoside-diphosphate kinase: AK9 (125688924).
Step 3: New starting compound: GDP => dGDP. dGDP + Thioredoxin disulfide + H2O <=> GDP + Thioredoxin (R02019, EC 1.17.4.1). Catalysed by ribonucleoside-diphosphate reductase subunit M1: RRM1; ribonucleoside-diphosphate reductase subunit M2: RRM2, RRM2B.
Step 4: dGDP <=> dGTP. ATP + dGDP <=> ADP + dGTP (R01857, EC 2.7.4.6). Catalysed by nucleoside-diphosphate kinase: NME6, NME7, NME4, NME3, 125702337, 125702338; adenylate/nucleoside-diphosphate kinase: AK9.
Step 5: New starting compound: CDP => dCDP. dCDP + Thioredoxin disulfide + H2O <=> Thioredoxin + CDP (R02024, EC 1.17.4.1). Catalysed by ribonucleoside-diphosphate reductase subunit M1: RRM1; ribonucleoside-diphosphate reductase subunit M2: RRM2, RRM2B.
Step 6: dCDP <=> dCTP. ATP + dCDP <=> ADP + dCTP (R02326, EC 2.7.4.6). Catalysed by nucleoside-diphosphate kinase: NME6, NME7, NME4, NME3, 125702337, 125702338; adenylate/nucleoside-diphosphate kinase: AK9.
Step 7: New starting compound: UDP <=> dUDP. dUDP + Thioredoxin disulfide + H2O <=> Thioredoxin + UDP (R02018, EC 1.17.4.1). Catalysed by ribonucleoside-diphosphate reductase subunit M1: RRM1; ribonucleoside-diphosphate reductase subunit M2: RRM2, RRM2B.
Step 8: dUDP <=> dUTP. ATP + dUDP <=> ADP + dUTP (R02331, EC 2.7.4.6). Catalysed by nucleoside-diphosphate kinase: NME6, NME7, NME4, NME3, 125702337, 125702338; adenylate/nucleoside-diphosphate kinase: AK9.

## Reaction sequence 2
Step 1: AMP => IMP. AMP + H2O <=> IMP + Ammonia (R00181, EC 3.5.4.6). Catalysed by AMP deaminase: AMPD1 (125684247), AMPD2 (125684258), AMPD3 (125694753).
Step 2: IMP => Inosine. IMP + H2O <=> Inosine + Orthophosphate (R01126, EC 3.1.3.5). Catalysed by 5'-nucleotidase: 125685333, NT5C1B (125689271), NT5C2 (125694184), 125694956, NT5M (125700861), NT5C1A (125703946); 5'-nucleotidase: NT5E (125688640).
Step 3: From the substrate of step 1: AMP => Adenosine. AMP + H2O <=> Adenosine + Orthophosphate (R00183, EC 3.1.3.5). Catalysed by 5'-nucleotidase: 125685333, NT5C1B, NT5C2, 125694956, NT5M, NT5C1A; 5'-nucleotidase: NT5E.
Step 4: Adenosine => Inosine. Adenosine + H2O <=> Inosine + Ammonia (R01560, EC 3.5.4.4). Catalysed by adenosine deaminase: ADA (125701267); purine-nucleoside/S-methyl-5'-thioadenosine phosphorylase / adenosine deaminase: LACC1 (125687991); adenosine deaminase CECR1: ADA2 (125687027).
Step 5: Inosine <=> Hypoxanthine. Inosine + Orthophosphate <=> Hypoxanthine + alpha-D-Ribose 1-phosphate (R01863, EC 2.4.2.1). Catalysed by purine-nucleoside phosphorylase: 125686261, 125699414; purine-nucleoside/S-methyl-5'-thioadenosine phosphorylase / adenosine deaminase: LACC1.
Step 6: Hypoxanthine => Xanthine. Hypoxanthine + NAD+ + H2O <=> Xanthine + NADH + H+ (R01768, EC 1.17.1.4). Catalysed by xanthine dehydrogenase/oxidase: XDH (125688884). Alternatively: Hypoxanthine + Oxygen + H2O <=> Xanthine + Hydrogen peroxide (R01769, EC 1.17.3.2). Catalysed by xanthine dehydrogenase/oxidase: XDH.
Step 7: Xanthine => Urate. Xanthine + NAD+ + H2O <=> Urate + NADH + H+ (R02103, EC 1.17.1.4). Catalysed by xanthine dehydrogenase/oxidase: XDH. Alternatively: Xanthine + H2O + Oxygen <=> Urate + Hydrogen peroxide (R02107, EC 1.17.3.2). Catalysed by xanthine dehydrogenase/oxidase: XDH.

## Reaction sequence 3
Step 1: UDP <=> dUDP. Reaction R02018 (RRM1, RRM2, RRM2B), as in step 7 of reaction sequence 1.
Step 2: dUDP <=> dUTP. Reaction R02331 (NME6, NME7, NME4, NME3, 125702337, 125702338, AK9), as in step 8 of reaction sequence 1.
Step 3: dUTP => dUMP. dUTP + H2O <=> dUMP + Diphosphate (R02100, EC 3.6.1.23). Catalysed by dUTP diphosphatase: DUT (125698410).
Step 4: dUMP => dTMP. dUMP + 5,10-Methylenetetrahydrofolate <=> Dihydrofolate + dTMP (R02101, EC 2.1.1.45). Catalysed by thymidylate synthase: TYMS (125691060).
Step 5: dTMP => dTDP. ATP + dTMP <=> ADP + dTDP (R02094, EC 2.7.4.9). Catalysed by dTMP kinase: DTYMK (125697353).
Step 6: dTDP <=> dTTP. ATP + dTDP <=> ADP + dTTP (R02093, EC 2.7.4.6). Catalysed by nucleoside-diphosphate kinase: NME6, NME7, NME4, NME3, 125702337, 125702338; adenylate/nucleoside-diphosphate kinase: AK9.

## Reaction sequence 4
Step 1: IMP => N6-(1,2-Dicarboxyethyl)-AMP. GTP + IMP + L-Aspartate <=> GDP + Orthophosphate + N6-(1,2-Dicarboxyethyl)-AMP (R01135, EC 6.3.4.4). Catalysed by adenylosuccinate synthase: ADSS2 (125689945), ADSS1 (125694574).
Step 2: N6-(1,2-Dicarboxyethyl)-AMP => AMP. N6-(1,2-Dicarboxyethyl)-AMP <=> Fumarate + AMP (R01083, EC 4.3.2.2). Catalysed by adenylosuccinate lyase: ADSL (125685888).
Step 3: AMP <=> ADP. ATP + AMP <=> 2 ADP (R00127, EC 2.7.4.3). Catalysed by adenylate kinase: AK4 (125692999), AK5 (125693107), AK7 (125694528), AK8 (125702424), AK1 (125702502), AK2 (125703955); adenylate kinase: AK6 (125686478); adenylate/nucleoside-diphosphate kinase: AK9. Alternatively: Nucleoside triphosphate + AMP <=> NDP + ADP (R00333, EC 2.7.4.10). Catalysed by nucleoside-triphosphate--adenylate kinase: AK3 (125686680).
Step 4: ADP <=> ATP. ATP + NDP <=> ADP + Nucleoside triphosphate (R00331, EC 2.7.4.6). Catalysed by nucleoside-diphosphate kinase: NME6, NME7, NME4, NME3, 125702337, 125702338; adenylate/nucleoside-diphosphate kinase: AK9.

## Reaction sequence 5
Step 1: IMP => Xanthosine 5'-phosphate. IMP + NAD+ + H2O <=> Xanthosine 5'-phosphate + NADH + H+ (R01130, EC 1.1.1.205). Catalysed by IMP dehydrogenase: IMPDH2 (125698789).
Step 2: Xanthosine 5'-phosphate => GMP. ATP + Xanthosine 5'-phosphate + Ammonia <=> AMP + Diphosphate + GMP (R01230, EC 6.3.5.2). Catalysed by GMP synthase (glutamine-hydrolysing): GMPS (125697762). Alternatively: ATP + Xanthosine 5'-phosphate + L-Glutamine + H2O <=> AMP + Diphosphate + GMP + L-Glutamate (R01231, EC 6.3.5.2). Catalysed by GMP synthase (glutamine-hydrolysing): GMPS.
Step 3: GMP <=> GDP. ATP + GMP <=> ADP + GDP (R00332, EC 2.7.4.8). Catalysed by guanylate kinase: GUK1 (125696220).
Step 4: GDP <=> GTP. ATP + GDP <=> ADP + GTP (R00330, EC 2.7.4.6). Catalysed by nucleoside-diphosphate kinase: NME6, NME7, NME4, NME3, 125702337, 125702338; adenylate/nucleoside-diphosphate kinase: AK9.

## Reaction sequence 6
Step 1: UMP <=> UDP. ATP + UMP <=> ADP + UDP (R00158, EC 2.7.4.14). Catalysed by UMP-CMP kinase: CMPK1 (125693641); UMP-CMP kinase 2, mitochondrial: CMPK2 (125689119).
Step 2: UDP <=> UTP. ATP + UDP <=> ADP + UTP (R00156, EC 2.7.4.6). Catalysed by nucleoside-diphosphate kinase: NME6, NME7, NME4, NME3, 125702337, 125702338; adenylate/nucleoside-diphosphate kinase: AK9.
Step 3: UTP => CTP. ATP + UTP + Ammonia <=> ADP + Orthophosphate + CTP (R00571, EC 6.3.4.2). Catalysed by CTP synthase: CTPS2 (125692660), CTPS1 (125703868). Alternatively: ATP + UTP + L-Glutamine + H2O <=> ADP + Orthophosphate + CTP + L-Glutamate (R00573, EC 6.3.4.2). Catalysed by CTP synthase: CTPS2, CTPS1.
Step 4: CTP <=> CDP. ATP + CDP <=> ADP + CTP (R00570, EC 2.7.4.6). Catalysed by nucleoside-diphosphate kinase: NME6, NME7, NME4, NME3, 125702337, 125702338; adenylate/nucleoside-diphosphate kinase: AK9.

## Reaction sequence 7
Step 1: GMP => Guanosine. GMP + H2O <=> Guanosine + Orthophosphate (R01227, EC 3.1.3.5). Catalysed by 5'-nucleotidase: 125685333, NT5C1B, NT5C2, 125694956, NT5M, NT5C1A; 5'-nucleotidase: NT5E.
Step 2: Guanosine <=> Guanine. Guanosine + Orthophosphate <=> Guanine + alpha-D-Ribose 1-phosphate (R02147, EC 2.4.2.1). Catalysed by purine-nucleoside phosphorylase: 125686261, 125699414; purine-nucleoside/S-methyl-5'-thioadenosine phosphorylase / adenosine deaminase: LACC1.
Step 3: Guanine => Xanthine. Guanine + H2O <=> Xanthine + Ammonia (R01676, EC 3.5.4.3). Catalysed by guanine deaminase: GDA (125687384).
Step 4: Xanthine => Urate. Reaction R02103 (XDH), as in step 7 of reaction sequence 2. Alternatively: Reaction R02107 (XDH), as in step 7 of reaction sequence 2.

## Further reactions
  ADP => AMP. ADP + H2O <=> AMP + Orthophosphate (R00122, EC 3.6.1.5). Catalysed by apyrase: ENTPD1 (125693318), ENTPD3 (125696484), 125702606, 125702609, 125702610.
  Adenine <=> AMP. AMP + Diphosphate <=> Adenine + 5-Phospho-alpha-D-ribose 1-diphosphate (R00190, EC 2.4.2.7). Catalysed by adenine phosphoribosyltransferase: APRT (125699347).
  Hypoxanthine => IMP. IMP + Diphosphate <=> Hypoxanthine + 5-Phospho-alpha-D-ribose 1-diphosphate (R01132, EC 2.4.2.8). Catalysed by hypoxanthine phosphoribosyltransferase: 125699157, HPRT1 (125699741).
  GDP => GMP. GDP + H2O <=> GMP + Orthophosphate (R00328, EC 3.6.1.5, 3.6.1.6). Catalysed by apyrase: ENTPD1, ENTPD3, 125702606, 125702609, 125702610; ectonucleoside triphosphate diphosphohydrolase 5/6: ENTPD6 (125689937), ENTPD5 (125694303); soluble calcium-activated nucleotidase 1: CANT1 (125702261); ectonucleoside triphosphate diphosphohydrolase 4: ENTPD4 (125685298).
  GMP => IMP. IMP + Ammonia + NADP+ <=> GMP + NADPH + H+ (R01134, EC 1.7.1.7). Catalysed by GMP reductase: GMPR (125691305).
  Deoxyguanosine => dGMP. ATP + Deoxyguanosine <=> ADP + dGMP (R01967, EC 2.7.1.113). Catalysed by deoxycitidine/deoxyadenosine/deoxyguanosine kinase: DCK (125692347), 125700045; deoxyguanosine kinase: DGUOK (125685175).
  dGMP => Deoxyguanosine. dGMP + H2O <=> Deoxyguanosine + Orthophosphate (R01968, EC 3.1.3.5, 3.1.3.89). Catalysed by 5'-nucleotidase: 125685333, NT5C1B, NT5C2, 125694956, NT5M, NT5C1A; 5'-deoxynucleotidase: HDDC2 (125689639); 5'-nucleotidase: NT5E.
  Deoxyguanosine <=> Guanine. Deoxyguanosine + Orthophosphate <=> Guanine + 2-Deoxy-D-ribose 1-phosphate (R01969, EC 2.4.2.1). Catalysed by purine-nucleoside phosphorylase: 125686261, 125699414.
  Guanine => GMP. GMP + Diphosphate <=> Guanine + 5-Phospho-alpha-D-ribose 1-diphosphate (R01229, EC 2.4.2.8). Catalysed by hypoxanthine phosphoribosyltransferase: 125699157, HPRT1.
  dGMP <=> dGDP. ATP + dGMP <=> ADP + dGDP (R02090, EC 2.7.4.8). Catalysed by guanylate kinase: GUK1.
  CDP => CMP. CDP + H2O <=> CMP + Orthophosphate (R00514, EC 3.6.1.5). Catalysed by apyrase: ENTPD1, ENTPD3, 125702606, 125702609, 125702610.
  UMP => Uridine. UMP + H2O <=> Uridine + Orthophosphate (R00963, EC 3.1.3.5). Catalysed by 5'-nucleotidase: 125685333, NT5C1B, NT5C2, 125694956, NT5M, NT5C1A; 5'-nucleotidase: NT5E.
  Uridine => UMP. ATP + Uridine <=> ADP + UMP (R00964, EC 2.7.1.48). Catalysed by uridine kinase: 125689635, UCK2 (125693790), UCKL1 (125701110), UCK1 (125702428).
  Uridine => UMP. GTP + Uridine <=> GDP + UMP (R00968, EC 2.7.1.48). Catalysed by uridine kinase: 125689635, UCK2, UCKL1, UCK1.
  Uridine <=> Uracil. Uridine + Orthophosphate <=> Uracil + alpha-D-Ribose 1-phosphate (R01876, EC 2.4.2.3). Catalysed by uridine phosphorylase: UPP1 (125690997), UPP2 (125696738).
  CMP => Cytidine. CMP + H2O <=> Cytidine + Orthophosphate (R00511, EC 3.1.3.5, 3.1.3.91). Catalysed by 5'-nucleotidase: 125685333, NT5C1B, NT5C2, 125694956, NT5M, NT5C1A; 5'-nucleotidase: NT5E; 7-methylguanosine nucleotidase: NT5C3B (125684582), NT5C3A (125695822).
  Cytidine => CMP. ATP + Cytidine <=> ADP + CMP (R00513, EC 2.7.1.48). Catalysed by uridine kinase: 125689635, UCK2, UCKL1, UCK1.
  CMP <=> CDP. ATP + CMP <=> ADP + CDP (R00512, EC 2.7.4.14). Catalysed by UMP-CMP kinase: CMPK1; UMP-CMP kinase 2, mitochondrial: CMPK2.
  Cytidine => CMP. GTP + Cytidine <=> GDP + CMP (R00517, EC 2.7.1.48). Catalysed by uridine kinase: 125689635, UCK2, UCKL1, UCK1.
  Cytidine => Uridine. Cytidine + H2O <=> Uridine + Ammonia (R01878, EC 3.5.4.5). Catalysed by cytidine deaminase: CDA (125703450).
  dCMP => dUMP. dCMP + H2O <=> dUMP + Ammonia (R01663, EC 3.5.4.12). Catalysed by dCMP deaminase: DCTD (125692044).
  dUMP => dUDP. ATP + dUMP <=> ADP + dUDP (R02098, EC 2.7.4.9). Catalysed by dTMP kinase: DTYMK.
  dUMP => Deoxyuridine. dUMP + H2O <=> Deoxyuridine + Orthophosphate (R02102, EC 3.1.3.5, 3.1.3.89). Catalysed by 5'-nucleotidase: 125685333, NT5C1B, NT5C2, 125694956, NT5M, NT5C1A; 5'-deoxynucleotidase: HDDC2; 5'-nucleotidase: NT5E.
  Deoxyuridine => dUMP. ATP + Deoxyuridine <=> ADP + dUMP (R02099, EC 2.7.1.21). Catalysed by thymidine kinase: TK2 (125699241), TK1 (125702272).
  dCMP => Deoxycytidine. dCMP + H2O <=> Deoxycytidine + Orthophosphate (R01664, EC 3.1.3.5, 3.1.3.89). Catalysed by 5'-nucleotidase: 125685333, NT5C1B, NT5C2, 125694956, NT5M, NT5C1A; 5'-deoxynucleotidase: HDDC2; 5'-nucleotidase: NT5E.
  Deoxycytidine => dCMP. ATP + Deoxycytidine <=> ADP + dCMP (R01666, EC 2.7.1.74). Catalysed by deoxycitidine/deoxyadenosine/deoxyguanosine kinase: DCK, 125700045.
  dCMP <=> dCDP. ATP + dCMP <=> ADP + dCDP (R01665, EC 2.7.4.14). Catalysed by UMP-CMP kinase: CMPK1; UMP-CMP kinase 2, mitochondrial: CMPK2.
  Deoxycytidine => Deoxyuridine. Deoxycytidine + H2O <=> Deoxyuridine + Ammonia (R02485, EC 3.5.4.5). Catalysed by cytidine deaminase: CDA.
  dTMP => Thymidine. dTMP + H2O <=> Thymidine + Orthophosphate (R01569, EC 3.1.3.5, 3.1.3.89). Catalysed by 5'-nucleotidase: 125685333, NT5C1B, NT5C2, 125694956, NT5M, NT5C1A; 5'-deoxynucleotidase: HDDC2; 5'-nucleotidase: NT5E.
  Thymidine => dTMP. ATP + Thymidine <=> ADP + dTMP (R01567, EC 2.7.1.21). Catalysed by thymidine kinase: TK2, TK1.
  dTDP => dTMP. dTDP + H2O <=> dTMP + Orthophosphate (R02092, EC 3.6.1.5). Catalysed by apyrase: ENTPD1, ENTPD3, 125702606, 125702609, 125702610.
  dTTP => dTDP. dTTP + H2O <=> dTDP + Orthophosphate (R02095, EC 3.6.1.5). Catalysed by apyrase: ENTPD1, ENTPD3, 125702606, 125702609, 125702610.
  dTTP => dTMP. dTTP + H2O <=> dTMP + Diphosphate (R11323, EC 3.6.1.9, 3.6.1.-). Catalysed by ectonucleotide pyrophosphatase/phosphodiesterase family member 1/3: ENPP1 (125689461), ENPP3 (125689462); putative bifunctional nucleoside triphosphate pyrophosphatase / methyltransferase: ASMTL (125688402).
  Adenosine <=> AMP. ATP + Adenosine <=> ADP + AMP (R00185, EC 2.7.1.20). Catalysed by adenosine kinase: ADK (125693515).
  Adenosine <=> Adenine. Adenosine + Orthophosphate <=> Adenine + alpha-D-Ribose 1-phosphate (R01561, EC 2.4.2.1). Catalysed by purine-nucleoside phosphorylase: 125686261, 125699414; purine-nucleoside/S-methyl-5'-thioadenosine phosphorylase / adenosine deaminase: LACC1.
  Xanthine => Xanthosine 5'-phosphate. Xanthosine 5'-phosphate + Diphosphate <=> Xanthine + 5-Phospho-alpha-D-ribose 1-diphosphate (R02142, EC 2.4.2.8). Catalysed by hypoxanthine phosphoribosyltransferase: 125699157, HPRT1.
  Xanthosine 5'-phosphate => Xanthosine. Xanthosine 5'-phosphate + H2O <=> Xanthosine + Orthophosphate (R02719, EC 3.1.3.5). Catalysed by 5'-nucleotidase: 125685333, NT5C1B, NT5C2, 125694956, NT5M, NT5C1A; 5'-nucleotidase: NT5E.
  Xanthosine <=> Xanthine. Xanthosine + Orthophosphate <=> Xanthine + alpha-D-Ribose 1-phosphate (R02297, EC 2.4.2.1). Catalysed by purine-nucleoside phosphorylase: 125686261, 125699414.
  ATP => ADP. ATP + H2O <=> ADP + Orthophosphate (R00086, EC 3.6.1.15, 3.6.1.5, 3.6.1.-). Catalysed by adenosinetriphosphatase: ENTPD2 (125702717); apyrase: ENTPD1, ENTPD3, 125702606, 125702609, 125702610; nucleoside-triphosphatase: NTPCR (125688692).
  ATP => AMP. ATP + H2O <=> AMP + Diphosphate (R00087, EC 3.6.1.9). Catalysed by ectonucleotide pyrophosphatase/phosphodiesterase family member 1/3: ENPP1, ENPP3.
  GTP => GDP. GTP + H2O <=> GDP + Orthophosphate (R00335, EC 3.6.1.5). Catalysed by apyrase: ENTPD1, ENTPD3, 125702606, 125702609, 125702610.
  GTP => GMP. GTP + H2O <=> GMP + Diphosphate (R00426, EC 3.6.1.9). Catalysed by ectonucleotide pyrophosphatase/phosphodiesterase family member 1/3: ENPP1, ENPP3.
  UTP => UDP. UTP + H2O <=> UDP + Orthophosphate (R00159, EC 3.6.1.5). Catalysed by apyrase: ENTPD1, ENTPD3, 125702606, 125702609, 125702610.
  UTP => UMP. UTP + H2O <=> UMP + Diphosphate (R00662, EC 3.6.1.9, 3.6.1.-). Catalysed by ectonucleotide pyrophosphatase/phosphodiesterase family member 1/3: ENPP1, ENPP3; putative bifunctional nucleoside triphosphate pyrophosphatase / methyltransferase: ASMTL.
  CTP => CMP. CTP + H2O <=> CMP + Diphosphate (R00515, EC 3.6.1.9, 3.6.1.-). Catalysed by ectonucleotide pyrophosphatase/phosphodiesterase family member 1/3: ENPP1, ENPP3; putative bifunctional nucleoside triphosphate pyrophosphatase / methyltransferase: ASMTL.
  CTP => CDP. CTP + H2O <=> CDP + Orthophosphate (R00569, EC 3.6.1.5). Catalysed by apyrase: ENTPD1, ENTPD3, 125702606, 125702609, 125702610.
  XTP => Xanthosine 5'-phosphate. XTP + H2O <=> Xanthosine 5'-phosphate + Diphosphate (R02720, EC 3.6.1.66). Catalysed by XTP/dITP diphosphohydrolase: ITPA (125693088).
  dIDP <=> dITP. ATP + dIDP <=> ADP + dITP (R03530, EC 2.7.4.6). Catalysed by nucleoside-diphosphate kinase: NME6, NME7, NME4, NME3, 125702337, 125702338; adenylate/nucleoside-diphosphate kinase: AK9.
  dITP => 2'-Deoxyinosine 5'-phosphate. dITP + H2O <=> 2'-Deoxyinosine 5'-phosphate + Diphosphate (R03531, EC 3.6.1.66). Catalysed by XTP/dITP diphosphohydrolase: ITPA.
  2'-Deoxyinosine 5'-phosphate => Deoxyinosine. 2'-Deoxyinosine 5'-phosphate + H2O <=> Deoxyinosine + Orthophosphate (R12958, EC 3.1.3.5, 3.1.3.89). Catalysed by 5'-nucleotidase: 125685333, NT5C1B, NT5C2, 125694956, NT5M, NT5C1A; 5'-deoxynucleotidase: HDDC2; 5'-nucleotidase: NT5E.
  Deoxyinosine <=> Hypoxanthine. Deoxyinosine + Orthophosphate <=> Hypoxanthine + 2-Deoxy-D-ribose 1-phosphate (R02748, EC 2.4.2.1). Catalysed by purine-nucleoside phosphorylase: 125686261, 125699414.
  ITP => IDP. ITP + H2O <=> IDP + Orthophosphate (R00719, EC 3.6.1.5). Catalysed by apyrase: ENTPD1, ENTPD3, 125702606, 125702609, 125702610.
  IDP <=> ITP. ATP + IDP <=> ADP + ITP (R00722, EC 2.7.4.6). Catalysed by nucleoside-diphosphate kinase: NME6, NME7, NME4, NME3, 125702337, 125702338; adenylate/nucleoside-diphosphate kinase: AK9.
  IDP => IMP. IDP + H2O <=> IMP + Orthophosphate (R00961, EC 3.6.1.5, 3.6.1.6). Catalysed by apyrase: ENTPD1, ENTPD3, 125702606, 125702609, 125702610; ectonucleoside triphosphate diphosphohydrolase 5/6: ENTPD6, ENTPD5; soluble calcium-activated nucleotidase 1: CANT1; ectonucleoside triphosphate diphosphohydrolase 4: ENTPD4.
  dAMP <=> dADP. ATP + dAMP <=> ADP + dADP (R01547, EC 2.7.4.3). Catalysed by adenylate kinase: AK4, AK5, AK7, AK8, AK1, AK2; adenylate kinase: AK6; adenylate/nucleoside-diphosphate kinase: AK9.
  dAMP => Deoxyadenosine. dAMP + H2O <=> Deoxyadenosine + Orthophosphate (R02088, EC 3.1.3.5, 3.1.3.89). Catalysed by 5'-nucleotidase: 125685333, NT5C1B, NT5C2, 125694956, NT5M, NT5C1A; 5'-deoxynucleotidase: HDDC2; 5'-nucleotidase: NT5E.
  Deoxyadenosine => dAMP. ATP + Deoxyadenosine <=> ADP + dAMP (R02089, EC 2.7.1.76). Catalysed by deoxycitidine/deoxyadenosine/deoxyguanosine kinase: DCK, 125700045.
  Deoxyadenosine => Deoxyinosine. Deoxyadenosine + H2O <=> Deoxyinosine + Ammonia (R02556, EC 3.5.4.4). Catalysed by adenosine deaminase: ADA; adenosine deaminase CECR1: ADA2.
  Deoxyadenosine <=> Adenine. Deoxyadenosine + Orthophosphate <=> Adenine + 2-Deoxy-D-ribose 1-phosphate (R02557, EC 2.4.2.1). Catalysed by purine-nucleoside phosphorylase: 125686261, 125699414.

Name of this pathway: Nucleotide metabolism - Lagopus muta (rock ptarmigan)
KEGG pathway lmut01232
Class: Pathway map

## Modules complete in this genome
  Adenine ribonucleotide biosynthesis, IMP => ADP,ATP (M00049)
  Guanine ribonucleotide biosynthesis, IMP => GDP,GTP (M00050)
  Pyrimidine ribonucleotide biosynthesis, UMP => UDP/UTP,CDP/CTP (M00052)
  Deoxyribonucleotide biosynthesis, ADP/GDP/CDP/UDP => dATP/dGTP/dCTP/dUTP (M00053)
  Pyrimidine deoxyribonucleotide biosynthesis, UDP => dTTP (M00938)
  Guanine ribonucleotide degradation, GMP => Urate (M00959)
  Adenine ribonucleotide degradation, AMP => Urate (M00958)
